279808.8 (emmamglass/PATHGENN): Fructose and mannose metabolism
Organism: Staphylococcus haemolyticus JCSC1435
12 reactions and 16 genes.
The model file names no subsystems; reactions are grouped by the subsystem or pathway that their identifiers have in BiGG, VMH, KEGG or MetaCyc, so a group may be only a fragment of its pathway.
Gene identifiers with a prefix, such as sha:SH0235, appear to be sequence matches in KEGG and can belong to other species.

1. Protein-N(pai)-phosphohistidine:sugar N(pai)-phosphotransferase, EC 2.7.1.69
   D-Mannitol + Protein N-pros-phosphohistidine <-> 1-O-phosphonato-D-mannitol + Protein histidine  (cytosol)
   Genes: sha:SH0235 or dat:HRM2_08670 or sha:SH0233

2. Protein-N(pai)-phosphohistidine:sugar N(pai)-phosphotransferase, EC 2.7.1.69
   D-Fructose + Protein N-pros-phosphohistidine <-> D-fructose-1-phosphate + Protein histidine  (cytosol)
   Genes: sha:SH2194

3. D-Fructose 1-phosphate D-glyceraldehyde-3-phosphate-lyase, EC 4.1.2.13
   D-fructose-1-phosphate <-> D-Glyceraldehyde + Glycerone-phosphate  (cytosol)
   Genes: sha:SH0910 or sha:SH0450

4. Fructose-1-Phosphate Kinase, EC 2.7.1.56
   ATP + D-fructose-1-phosphate <-> ADP + H+ + D-fructose-1,6-bisphosphate  (cytosol)
   Genes: sha:SH2195

5. Mannose-1-Phosphate Guanylyltransferase, EC 2.7.7.13
   D-Mannose1-phosphate + GTP -> GDP-mannose + PPi  (cytosol)
   Genes: ful:C4N20_04100

6. beta-D-Fructan fructohydrolase, EC 3.2.1.80
   Levan + H2O <-> D-Fructose  (cytosol)
   Genes: marf:CJ739_2575

7. D-Glucitol:NAD+ 2-oxidoreductase, EC 1.1.1.124, 1.1.1.138, 1.1.1.14
   Sorbitol + NAD <-> NADH + H+ + D-Fructose  (cytosol)
   Genes: sha:SH0215

8. ATP:D-fructose 6-phosphotransferase, EC 2.7.1.1, 2.7.1.4
   ATP + D-Fructose <-> ADP + H+ + 6-O-phosphonato-beta-D-fructofuranose  (cytosol)
   Genes: sha:SH0992

9. D-mannose-6-phosphate aldose-ketose-isomerase, EC 5.3.1.8
   D-mannose-6-phosphate <-> 6-O-phosphonato-beta-D-fructofuranose  (cytosol)
   Genes: sha:SH0891

10. D-Mannitol-1-Phosphate:Nad+ 5-Oxidoreductase, EC 1.1.1.140
   D-mannitol-1-phosphate + NAD <-> NADH + H+ + 6-O-phosphonato-beta-D-fructofuranose  (cytosol)
   Genes: sha:SH0232

11. D-Allose-6-Phosphate Aldose-Ketose-Isomerase, EC 5.3.1.-
   D-Allose 6-phosphate <-> Allulose 6-phosphate  (cytosol)
   Genes: pcay:FRD00_24375 or tte:TTE0146

12. GDP-L-fucose synthase, EC 1.1.1.271
   GDP-4-dehydro-D-rhamnose + NADPH + H+ <-> GDP-L-fucose + NADP  (cytosol)
   Genes: vai:BU251_02230